KBase model GCF_001941945.1: Folate biosynthesis
Organism: Roseomonas gilardii
13 reactions and 15 genes.
The model file names no subsystems; reactions are grouped by the subsystem or pathway that their identifiers have in BiGG, VMH, KEGG or MetaCyc, so a group may be only a fragment of its pathway.

1. chorismate:L-glutamine aminotransferase, EC 2.6.1.85
   L-Glutamine + Chorismate <=> L-Glutamate + ADC  (cytosol)
   Genes: RGI145_RS02745

2. 7,8-dihydropteroate:L-glutamate ligase (ADP-forming), EC 6.3.2.12, 6.3.2.17
   ATP + L-Glutamate + Dihydropteroate => ADP + Phosphate + H+ + Dihydrofolate  (cytosol)
   Genes: RGI145_RS19255

3. Tetrahydrofolate:L-glutamate gamma-ligase (ADP-forming), EC 6.3.2.17
   ATP + L-Glutamate + Tetrahydrofolate => ADP + Phosphate + H+ + THF-L-glutamate  (cytosol)
   Genes: RGI145_RS19255

4. 4-amino-4-deoxychorismate pyruvate-lyase, EC 4.1.3.38
   ADC => Pyruvate + H+ + ABEE  (cytosol)

5. 2-amino-4-hydroxy-6-hydroxymethyl-7,8-dihydropteridine-diphosphate:4-aminobenzoate 2-amino-4-hydroxydihydropteridine-6-methenyltransferase, EC 2.5.1.15
   ABEE + 2-Amino-4-hydroxy-6-hydroxymethyl-7-8-dihydropteridinediphosphate => PPi + H+ + Dihydropteroate  (cytosol)
   Genes: RGI145_RS10805

6. 2-amino-4-hydroxy-6-hydroxymethyl-7,8-dihydropteridine:4-aminobenzoate 2-amino-4-hydroxydihydropteridine-6-methenyltransferase, EC 2.5.1.15
   ABEE + 6-hydroxymethyl dihydropterin <=> H2O + Dihydropteroate  (cytosol)
   Genes: RGI145_RS10805

7. GTP 8,9-hydrolase, EC 3.5.4.16
   H2O + GTP => Formamidopyrimidine nucleoside triphosphate  (cytosol)
   Genes: RGI145_RS04865

8. formamidopyrimidine nucleoside triphosphate amidohydrolase, EC 3.5.4.16
   H2O + Formamidopyrimidine nucleoside triphosphate <=> Formate + H+ + 2,5-Diaminopyrimidine nucleoside triphosphate  (cytosol)
   Genes: RGI145_RS04865

9. 2,5-Diaminopyrimidine nucleoside triphosphate mutase, EC 3.5.4.16
   2,5-Diaminopyrimidine nucleoside triphosphate <=> 2,5-Diamino-6-(5'-triphosphoryl-3',4'-trihydroxy-2'-oxopentyl)- amino-4-oxopyrimidine  (cytosol)
   Genes: RGI145_RS04865

10. 2-Amino-4-hydroxy-6-(erythro-1,2,3-trihydroxypropyl) dihydropteridine triphosphate hydrolase, EC 3.5.4.16
   2,5-Diamino-6-(5'-triphosphoryl-3',4'-trihydroxy-2'-oxopentyl)- amino-4-oxopyrimidine => H2O + 7,8-Dihydroneopterin 3'-triphosphate  (cytosol)
   Genes: RGI145_RS04865

11. 2-Amino-4-hydroxy-6-(erythro-1,2,3-trihydroxypropyl) dihydropteridine triphosphate phosphohydrolase (alkaline optimum), EC 3.1.3.1
   3 H2O + 7,8-Dihydroneopterin 3'-triphosphate => 3 Phosphate + 3 H+ + Dihydroneopterin  (cytosol)
   Genes: RGI145_RS21525 and RGI145_RS16640 and RGI145_RS09760 and RGI145_RS03910 and RGI145_RS08580 and RGI145_RS18315 and RGI145_RS15115 and RGI145_RS05840 and RGI145_RS12250

12. 2-amino-4-hydroxy-6-(D-erythro-1,2,3-trihydroxypropyl)-7,8-dihydropteridine glycolaldehyde-lyase, EC 4.1.2.25
   Dihydroneopterin <=> Glycolaldehyde + 6-hydroxymethyl dihydropterin  (cytosol)
   Genes: RGI145_RS14170

13. ATP:2-amino-4-hydroxy-6-hydroxymethyl-7,8-dihydropteridine 6'-pyrophosphotransferase, EC 2.7.6.3
   ATP + 6-hydroxymethyl dihydropterin <=> AMP + H+ + 2-Amino-4-hydroxy-6-hydroxymethyl-7-8-dihydropteridinediphosphate  (cytosol)
   Genes: RGI145_RS08970